Galactose metabolism in Weissella cibaria
Subsystem of 137591.34 (emmamglass/ProbioticsAndWomensHealth), a genome-scale metabolic model of Weissella cibaria. It holds 9 reactions and 17 genes.
The model file names no subsystems; reactions are grouped by the subsystem or pathway that their identifiers have in BiGG, VMH, KEGG or MetaCyc, so a group may be only a fragment of its pathway.
Gene identifiers with a prefix, such as laca:LAC1533_0055, appear to be sequence matches in KEGG and can belong to other species.

1. Protein-N(pai)-phosphohistidine:sugar N(pai)-phosphotransferase, EC 2.7.1.69
   beta-Lactose + Protein N-pros-phosphohistidine ⇌ Lactose-6-phosphate + Protein histidine  (cytosol)
   Genes: laca:LAC1533_0055 or caer:CSV91_06195 or lhi:JP39_05100 or eat:EAT1b_1052 or avs:AWM76_08810

2. ATP:D-galactose 1-phosphotransferase, EC 2.7.1.6
   Galactose + ATP ⇌ D-Galactose 1-phosphate + ADP + H+  (cytosol)
   Genes: wcb:AO080_01300

3. UDPglucose:alpha-D-galactose-1-phosphate uridylyltransferase, EC 2.7.7.12
   UDP-glucose + D-Galactose 1-phosphate ⇌ UDP-galactose + Glucose-1-phosphate  (cytosol)
   Genes: wcb:AO080_01295

4. 4-epimerase, EC 5.1.3.2
   UDP-glucose ⇌ UDP-galactose  (cytosol)
   Genes: mtu:Rv0806c or wcb:AO080_03665

5. UDP-D-galactopyranose furanomutase, EC 5.4.99.9
   UDP-galactose ⇌ UDP-D-galacto-1,4-furanose  (cytosol)
   Genes: wcb:AO080_09095

6. Lactose galactohydrolase, EC 3.2.1.108
   H2O + beta-Lactose ⇌ beta D-Galactose + ALPHA-D-GLUCOSE  (cytosol)
   Genes: grc:GI584_08315 or wcb:AO080_08470 or wcb:AO080_08475

7. Sucrose Alpha-Glucohydrolase, EC 3.2.1.10, 3.2.1.20, 3.2.1.26
   Sucrose + H2O ⇌ D-Fructose + ALPHA-D-GLUCOSE  (cytosol)
   Genes: llm:llmg_1869 or wcb:AO080_07615 or whe:EFA59_07380 or saca:FFV09_16835

8. Stachyose Fructohydrolase, EC 3.2.1.26
   Stachyose + H2O ⇌ Manninotriose + D-Fructose  (cytosol)
   Genes: wcb:AO080_07615

9. Raffinose Fructohydrolase, EC 3.2.1.26
   Melitose + H2O ⇌ Melibiose + D-Fructose  (cytosol)
   Genes: wcb:AO080_07615

Genes: laca:LAC1533_0055, caer:CSV91_06195, lhi:JP39_05100, eat:EAT1b_1052, avs:AWM76_08810, wcb:AO080_01300, mtu:Rv0806c, wcb:AO080_03665, grc:GI584_08315, wcb:AO080_08470, wcb:AO080_08475, llm:llmg_1869, wcb:AO080_07615, whe:EFA59_07380, saca:FFV09_16835, wcb:AO080_01295, wcb:AO080_09095